One subsystem of Model Exported from COBRA Toolbox (hongzhonglu/yeast_GEM_multi_omics_analysis), a genome-scale metabolic model of Saccharomyces cerevisiae S288C: 6 reactions and 2 genes.

reaction | equation | compartment | EC | gene rule | PMID
4-nitrophenyl phosphate phosphohydrolase | H2O + 4-nitrophenyl phosphate ⇌ H+ + phosphate + 4-nitrophenol | cytoplasm | - | PHO13 | -
beta-glucosidase (methyl-alpha-D-glucoside) | H2O + methyl alpha-D-glucopyranoside ⇌ D-glucose + methanol | cytoplasm | - | - | -
arabinose reductase (D-arabinose) | D-arabinose + H+ + NADPH → NADP(+) + D-arabinitol | cytoplasm | - | - | -
D-arabinose 1-dehydrogenase (NADP) | D-arabinose + NADP(+) → D-arabinono-1,4-lactone + H+ + NADPH | cytoplasm | - | ARA1 | -
Carboxylic ester hydrolases | acetate + H+ + Hydroquinone → H2O + 4-hydroxyphenyl acetate | cytoplasm | - | - | -
3-oxopropanoate carboxy-lyase | H+ + 3-oxopropanoate → acetaldehyde + CO2 | cytoplasm | - | - | -

Subsystem: Alternate carbon metabolism